Glycolysis / Gluconeogenesis in Komagataella pastoris
Subsystem of Pichia pastoris (Schwebus/DTU_Biobuilders_2021), a genome-scale metabolic model of Komagataella pastoris. It holds 13 reactions and 20 genes.

- 2-Phospho-D-glycerate_C3H7O7P ⇌ H2O_H2O + Phosphoenolpyruvate_C3H5O6P in the cytosol. 2-phospho-D-glycerate hydro-lyase (phosphoenolpyruvate-forming), encoded by PAS_chr3_0082.
- ADP_C10H15N5O10P2 + Phosphoenolpyruvate_C3H5O6P → ATP_C10H16N5O13P3 + Pyruvate_C3H4O3 in the cytosol. ATP:pyruvate 2-O-phosphotransferase, encoded by PAS_chr2-1_0769.
- ATP_C10H16N5O13P3 [cytosol] + alpha-D-Glucose_C6H12O6 [extracellular] → ADP_C10H15N5O10P2 [cytosol] + alpha-D-Glucose 6-phosphate_C6H13O9P [cytosol]. ATP:alpha-D-glucose 6-phosphotransferase, encoded by PAS_chr3_1192 or PAS_chr4_0624 or PAS_chr1-4_0447 or PAS_chr1-4_0561.
- ATP_C10H16N5O13P3 + 3-Phospho-D-glycerate_C3H7O7P ⇌ ADP_C10H15N5O10P2 + 3-Phospho-D-glyceroyl phosphate_C3H8O10P2 in the cytosol. ATP:3-phospho-D-glycerate 1-phosphotransferase, encoded by PAS_chr1-4_0292.
- Orthophosphate_H3PO4 + D-Glyceraldehyde 3-phosphate_C3H7O6P + NAD+_C21H28N7O14P2 ⇌ 3-Phospho-D-glyceroyl phosphate_C3H8O10P2 + NADH_C21H29N7O14P2 + H+_H in the cytosol. D-glyceraldehyde-3-phosphate:NAD+ oxidoreductase (phosphorylating), encoded by PAS_chr2-1_0437.
- alpha-D-Glucose 6-phosphate_C6H13O9P + H2O_H2O → alpha-D-Glucose_C6H12O6 + Orthophosphate_H3PO4 in the cytosol. D-Glucose-6-phosphate phosphohydrolase, no gene assigned.
- alpha-D-Glucose_C6H12O6 ⇌ beta-D-Glucose_C6H12O6 in the cytosol. D-Glucose 1-epimerase, no gene assigned.
- alpha-D-Glucose 6-phosphate_C6H13O9P ⇌ beta-D-Fructose 6-phosphate_C6H13O9P in the cytosol. beta-D-Glucose 6-phosphate ketol-isomerase, encoded by PAS_chr3_0456.
- ATP_C10H16N5O13P3 + beta-D-Fructose 6-phosphate_C6H13O9P → ADP_C10H15N5O10P2 + beta-D-Fructose 1,6-bisphosphate_C6H14O12P2 in the cytosol. ATP:D-fructose-6-phosphate 1-phosphotransferase, encoded by PAS_chr1-4_0047 and PAS_chr2-1_0402 and PAS_chr4_0308.
- H2O_H2O + beta-D-Fructose 1,6-bisphosphate_C6H14O12P2 → Orthophosphate_H3PO4 + beta-D-Fructose 6-phosphate_C6H13O9P in the cytosol. beta-D-Fructose 1,6-bisphosphate 1-phosphohydrolase, encoded by PAS_chr3_0868.
- beta-D-Fructose 1,6-bisphosphate_C6H14O12P2 ⇌ Glycerone phosphate_C3H7O6P + D-Glyceraldehyde 3-phosphate_C3H7O6P in the cytosol. beta-D-fructose-1,6-bisphosphate D-glyceraldehyde-3-phosphate-lyase, encoded by PAS_chr1-1_0072 or PAS_chr1-1_0319.
- D-Glyceraldehyde 3-phosphate_C3H7O6P ⇌ Glycerone phosphate_C3H7O6P in the cytosol. D-glyceraldehyde-3-phosphate aldose-ketose-isomerase, encoded by PAS_chr3_0951.
- 2-Phospho-D-glycerate_C3H7O7P ⇌ 3-Phospho-D-glycerate_C3H7O7P in the cytosol. 2-Phospho-D-glycerate 2,3-phosphomutase, encoded by PAS_chr3_0826 or PAS_chr1-1_0427 or PAS_chr2-2_0177 or PAS_chr3_0693.